Reactions with no subsystem in Homo sapiens
Subsystem of EKVX_Zielinski_2017_core (PhysiCelldFBA/dfba_sbml_models), a genome-scale metabolic model of Homo sapiens. It holds 21 reactions and 15 genes.

1. acetyl-CoA C-acetyltransferase
   2 Acetyl-CoA <-> Acetoacetyl-CoA + CoA  (cytosol)
   Genes: ACAT2

2. Hydroxymethylglutaryl CoA synthase (ir)
   Acetoacetyl-CoA + Acetyl-CoA + H2O -> CoA + H+ + Hydroxymethylglutaryl-CoA  (cytosol)
   Genes: HMGCS1 or HMGCS1

3. acetyl-CoA C-acetyltransferase, mitochondrial
   2 Acetyl-CoA <-> Acetoacetyl-CoA + CoA  (mitochondrion)
   Genes: (HADHA and HADHB) or ACAT1

4. adenylosuccinate lyase
   N6-(1,2-Dicarboxyethyl)-AMP -> AMP + Fumarate  (cytosol)
   Genes: ADSL or ADSL

5. adenylosuccinate lyase
   (S)-2-[5-Amino-1-(5-phospho-D-ribosyl)imidazole-4-carboxamido]succinate -> 5-Amino-1-(5-Phospho-D-ribosyl)imidazole-4-carboxamide + Fumarate  (cytosol)
   Genes: ADSL or ADSL

6. aspartate carbamoyltransferase (reversible)
   L-Aspartate + Carbamoyl phosphate <-> N-Carbamoyl-L-aspartate + H+ + Phosphate  (cytosol)
   Genes: CAD

7. C-14 sterol reductase
   4,4-dimethylcholesta-8,14,24-trienol + H+ + NADPH <-> 4,4-dimethylzymosterol + NADP+  (endoplasmic reticulum)
   Genes: TM7SF2

8. carnitine O-acetyltransferase
   Acetyl-CoA + L-Carnitine <-> O-Acetylcarnitine + CoA  (cytosol)

9. cytidylate kinase (CMP,CTP)
   CMP + CTP <-> 2 CDP  (cytosol)
   Genes: CMPK1

10. glutamate dehydrogenase (NAD) (mitochondrial)
   L-Glutamate + H2O + NAD+ -> 2-Oxoglutarate + H+ + NADH + Ammonium  (mitochondrion)
   Genes: GLUD2 or GLUD1

11. Isocitrate dehydrogenase (NADP+)
   Isocitrate + NADP+ <-> 2-Oxoglutarate + CO2 + NADPH  (mitochondrion)
   Genes: IDH2

12. carboxylic acid dissociation
   H+ + Bicarbonate <-> carbonic acid  (cytosol)

13. RE0344C
   H2O + Stearoyl-CoA (n-C18:0CoA) <-> CoA + H+ + octadecanoate (n-C18:0)  (cytosol)
   Genes: ACOT6 or ACOT1 or BAAT

14. biomass_reaction
   0.587929 L-Alanine [cytosol] + 0.38028 L-Arginine [cytosol] + 0.323313 L-Asparagine [cytosol] + 0.261396 L-Aspartate [cytosol] + 35 ATP [cytosol] + 0.000619516 cardiolipin (homo sapiens) [cytosol] + 0.0331816 CTP [cytosol] + 0.00102433 diacylglycerol (homo sapiens) [cytosol] + 0.0218362 dATP [cytosol] + 0.0146544 dCTP [cytosol] + 0.0146222 dGTP [cytosol] + 0.0218194 dTTP [cytosol] + 0.319051 L-Glutamine [cytosol] + 0.387401 L-Glutamate [cytosol] + 0.504294 Glycine [cytosol] + 0.0342176 glycogen, structure 2 (glycogenin-1,6-{7[1,4-Glc], 4[1,4-Glc]}) [cytosol] + 0.0555423 GTP [cytosol] + 35 H2O [cytosol] + 0.00823029 Hexadecanoate (n-C16:0) [cytosol] + 0.00329026 Hexadecenoate (n-C16:1) [cytosol] + 0.319813 L-Isoleucine [cytosol] + 0.548692 L-Leucine [cytosol] + 0.00245159 lysophosphatidylcholine (homo sapiens) [cytosol] + 0.552717 L-Lysine [cytosol] + 0.00144484 monoacylglycerol 2 (homo sapiens) [cytosol] + 0.00492322 octadecanoate (n-C18:0) [cytosol] + 0.0278723 octadecenoate (n-C18:1) [cytosol] + 0.0105638 phosphatidic acid (homo sapiens) [cytosol] + 0.00497783 phosphatidylinositol (homo sapiens) [cytosol] + 0.0227048 Phosphatidylcholine (homo sapiens) [cytosol] + 0.018073 phosphatidylethanolamine (homo sapiens) [cytosol] + 0.170743 L-Phenylalanine [cytosol] + 0.00675678 phosphatidylserine (homo sapiens) [cytosol] + 0.385852 L-Serine [cytosol] + 0.0101378 sphingomyelin (homo sapiens) [cytosol] + 0.378004 L-Threonine [cytosol] + 0.0398475 L-Tryptophan [cytosol] + 0.150141 L-Tyrosine [cytosol] + 0.0628425 UTP [cytosol] + 0.385554 L-Valine [cytosol] + 0.23785 L-Proline [mitochondrion] + 0.0289636 Cholesterol [endoplasmic reticulum] + 0.0247276 cholesterol ester [endoplasmic reticulum] -> 35 ADP [cytosol] + 35 H+ [cytosol] + 35 Phosphate [cytosol]

15. RE3245C
   H2O + Octadecenoyl-CoA (n-C18:1CoA) -> CoA + H+ + octadecenoate (n-C18:1)  (cytosol)

16. RE3347C
   FAD + H+ + NADH -> FADH2 + NAD+  (cytosol)

17. THR3D
   NAD+ + L-Threonine -> H+ + NADH + L-2-Amino-3-oxobutanoate  (cytosol)

18. FTHFDHm
   10-Formyltetrahydrofolate + H2O + NADP+ -> CO2 + H+ + NADPH + 5,6,7,8-Tetrahydrofolate  (mitochondrion)

19. DM_nadph[c]
   NADPH -> H+ + NADP+  (cytosol)

20. DM_nadph[m]
   NADPH -> H+ + NADP+  (mitochondrion)

21. DM_nadh_trans[m]
   NADH + NADP+ -> NAD+ + NADPH  (mitochondrion)

Genes: ACAT2, HADHA, HADHB, ACAT1, ADSL, CAD, TM7SF2, CMPK1, GLUD2, GLUD1, HMGCS1, IDH2, ACOT6, ACOT1, BAAT